One subsystem of 1744.0 (lanl/friendlyNets), a genome-scale metabolic model of Propionibacterium freudenreichii: 7 reactions and 2 genes.
The model file names no subsystems; reactions are grouped by the subsystem or pathway that their identifiers have in BiGG, VMH, KEGG or MetaCyc, so a group may be only a fragment of its pathway.

- Hexanoyl-CoA + Acetyl-CoA <=> 3-Oxooctanoyl-CoA + CoA in the cytosol. Hexanoyl-CoA:acetyl-CoA C-acyltransferase (EC 2.3.1.16), encoded by WP_060762314.1.
- Acetyl-CoA + Octanoyl-CoA <=> 3-Oxodecanoyl-CoA + CoA in the cytosol. Octanoyl-CoA:acetyl-CoA C-acyltransferase (EC 2.3.1.16), encoded by WP_060762314.1 or WP_060762314.1.
- Acetyl-CoA + Myristoyl-CoA <=> 3-Oxopalmitoyl-CoA + CoA in the cytosol. myristoyl-CoA:acetylCoA C-myristoyltransferase (EC 2.3.1.155, 2.3.1.16), encoded by WP_060762314.1.
- Acetyl-CoA + Decanoyl-CoA <=> 3-Oxododecanoyl-CoA + CoA in the cytosol. Decanoyl-CoA:acetyl-CoA C-acyltransferase (EC 2.3.1.16), encoded by WP_060762314.1 or WP_060762314.1.
- H2O + Palmitoyl-CoA => CoA + H+ + Palmitate in the cytosol. Palmitoyl-CoA hydrolase (EC 3.1.2.2, 3.1.2.22), encoded by WP_048769397.1.
- Acetyl-CoA + Butyryl-CoA <=> 3-Oxohexanoyl-CoA + CoA in the cytosol. butanoyl-CoA:acetyl-CoA C-butanoyltransferase (EC 2.3.1.16, 2.3.1.9), encoded by WP_060762314.1 or WP_060762314.1.
- Acetyl-CoA + Lauroyl-CoA <=> 3-Oxotetradecanoyl-CoA + CoA in the cytosol. Lauroyl-CoA:acetyl-CoA C-acyltransferase (EC 2.3.1.16), encoded by WP_060762314.1 or WP_060762314.1.

Genes: WP_060762314.1, WP_048769397.1

Subsystem: Fatty acid elongation